Histidine metabolism in Limosilactobacillus ingluviei
Subsystem of Lactobacillus ingluviei strain DSM 14792 (Tjmoutinho/Lactobacillus), a genome-scale metabolic model of Limosilactobacillus ingluviei. It holds 5 reactions and 5 genes.
The model file names no subsystems; reactions are grouped by the subsystem or pathway that their identifiers have in BiGG, VMH, KEGG or MetaCyc, so a group may be only a fragment of its pathway.

1. beta-Alanyl-N(pai)-methyl-L-histidine hydrolase (rxn02353_c), EC 3.4.13.20, 3.4.13.5
   H2O + Anserine ⇌ beta-Alanine + 1-Methylhistidine  (cytosol)
   Genes: 148604_._4_._peg_._889

2. N-Formyl-L-aspartate amidohydrolase (rxn00376_c), EC 3.5.1.15, 3.5.1.8
   H2O + N-Formyl-L-aspartate ⇌ L-Aspartate + Formate  (cytosol)
   Genes: 148604_._4_._peg_._278

3. N-Formimino-L-glutamate formiminohydrolase (rxn01639_c), EC 3.5.3.8
   L-Glutamate + Formamide → H2O + N-Formimino-L-glutamate  (cytosol)
   Genes: 148604_._4_._peg_._1868

4. 5-Formiminotetrahydrofolate:L-glutamate N-formiminotransferase (rxn01641_c), EC 2.1.2.5
   L-Glutamate + 5-Formiminotetrahydrofolate ⇌ Tetrahydrofolate + N-Formimino-L-glutamate  (cytosol)
   Genes: 148604_._4_._peg_._1149

5. D-erythro-1-(Imidazol-4-yl)glycerol 3-phosphate hydro-lyase (rxn02473_c), EC 4.2.1.19
   D-erythro-imidazol-glycerol-phosphate → H2O + imidazole acetol-phosphate  (cytosol)
   Genes: 148604_._4_._peg_._88

Genes: 148604_._4_._peg_._889, 148604_._4_._peg_._278, 148604_._4_._peg_._1868, 148604_._4_._peg_._88, 148604_._4_._peg_._1149